One subsystem of KBase model GCF_001542565.1, a genome-scale metabolic model of [Arthrobacter] sp. ATCC 21022: 50 reactions and 50 genes.
The model file names no subsystems; reactions are grouped by the subsystem or pathway that their identifiers have in BiGG, VMH, KEGG or MetaCyc, so a group may be only a fragment of its pathway.

- ATP + AMP + H+ <=> 2 ADP in the cytosol. ATP:AMP phosphotransferase (EC 2.7.4.3), encoded by AUT26_RS16390 and AUT26_RS14400. KEGG R00127.
- H+ + 5'-Phosphoribosyl-4-carboxy-5-aminoimidazole => CO2 + AIR in the cytosol. 1-(5-Phospho-D-ribosyl)-5-amino-4-imidazolecarboxylate carboxy-lyase (EC 4.1.1.21), encoded by (AUT26_RS05755 and AUT26_RS05750) or AUT26_RS05755 or AUT26_RS05750. KEGG R04209.
- ATP + 5'-Phosphoribosylformylglycinamidine <=> ADP + Phosphate + H+ + AIR in the cytosol. 2-(Formamido)-N1-(5-phosphoribosyl)acetamidine cyclo-ligase (ADP-forming) (EC 6.3.3.1), encoded by AUT26_RS16775. KEGG R04208.
- 5-Hydroxy-2-oxo-4-ureido-2,5-dihydro-1H-imidazole-5-carboxylate => CO2 + (R)-Allantoin in the cytosol. rxn04457, no gene assigned. KEGG R06605.
- H2O + Adenosine <=> D-Ribose + Adenine in the cytosol. Adenosine ribohydrolase (EC 3.2.2.1, 3.2.2.7, 3.2.2.8), encoded by AUT26_RS17385. KEGG R01245.
- H2O + Xanthosine <=> D-Ribose + XAN in the cytosol. Xanthosine ribohydrolase (EC 3.2.2.1, 3.2.2.8), encoded by AUT26_RS17385. KEGG R02143.
- H2O + Inosine <=> D-Ribose + HYXN in the cytosol. Inosine ribohydrolase (EC 3.2.2.1, 3.2.2.2, 3.2.2.8), encoded by AUT26_RS17385. KEGG R01770.
- H2O + Guanosine <=> D-Ribose + Guanine in the cytosol. Guanosine ribohydrolase (EC 3.2.2.1, 3.2.2.8), encoded by AUT26_RS17385. KEGG R01677.
- Phosphate + Guanosine <=> Guanine + Ribose 1-phosphate in the cytosol. guanosine:phosphate alpha-D-ribosyltransferase (EC 2.4.2.1, 2.4.2.15), encoded by AUT26_RS06120. KEGG R02147.
- PRPP + Guanine => PPi + H+ + GMP in the cytosol. GMP:diphosphate 5-phospho-alpha-D-ribosyltransferase (EC 2.4.2.22, 2.4.2.7, 2.4.2.8), encoded by AUT26_RS00555. KEGG R01229.
- ATP + H+ + GMP <=> ADP + GDP in the cytosol. ATP:GMP phosphotransferase (EC 2.7.4.8), encoded by AUT26_RS11165. KEGG R00332.
- Phosphate + Deoxyguanosine <=> Guanine + deoxyribose-1-phosphate in the cytosol. Deoxyguanosine:orthophosphate ribosyltransferase (EC 2.4.2.1, 2.4.2.4), encoded by AUT26_RS06120. KEGG R01969.
- Phosphate + Deoxyadenosine <=> Adenine + deoxyribose-1-phosphate in the cytosol. Deoxyadenosine:orthophosphate ribosyltransferase (EC 2.4.2.1), encoded by AUT26_RS06120. KEGG R02557.
- Phosphate + Adenosine <=> Adenine + Ribose 1-phosphate in the cytosol. Adenosine:phosphate alpha-D-ribosyltransferase (EC 2.4.2.1), encoded by AUT26_RS06120. KEGG R01561.
- Phosphate + Inosine <=> HYXN + Ribose 1-phosphate in the cytosol. inosine:phosphate alpha-D-ribosyltransferase (EC 2.4.2.1, 2.4.2.15), encoded by AUT26_RS06120. KEGG R01863.
- PRPP + HYXN => PPi + H+ + IMP in the cytosol. IMP:diphosphate phospho-D-ribosyltransferase (EC 2.4.2.8), encoded by AUT26_RS00555. KEGG R01132.
- GTP + L-Aspartate + IMP => Phosphate + GDP + 2 H+ + Adenylosuccinate in the cytosol. IMP:L-aspartate ligase (GDP-forming) (EC 6.3.4.4), encoded by AUT26_RS02565. KEGG R01135.
- Adenylosuccinate <=> AMP + Fumarate in the cytosol. N6-(1,2-dicarboxyethyl)AMP AMP-lyase (fumarate-forming) (EC 4.3.2.2), encoded by AUT26_RS18505. KEGG R01083.
- SAICAR <=> H+ + Fumarate + AICAR in the cytosol. 1-(5'-Phosphoribosyl)-5-amino-4-(N-succinocarboxamide)-imidazole AMP-lyase (EC 4.3.2.2), encoded by AUT26_RS18505. KEGG R04559.
- 10-Formyltetrahydrofolate + AICAR <=> Tetrahydrofolate + FAICAR in the cytosol. 10-Formyltetrahydrofolate:5'-phosphoribosyl-5-amino-4-imidazolecarboxamide formyltransferase (EC 2.1.2.3), encoded by AUT26_RS05280. KEGG R04560.
- 10-Formyltetrahydrofolate + GAR <=> H+ + Tetrahydrofolate + N-Formyl-GAR in the cytosol. 10-Formyltetrahydrofolate:5'-phosphoribosylglycinamide formyltransferase (EC 2.1.2.2), encoded by AUT26_RS05255. KEGG R04325.
- H2O + ATP + L-Glutamine + N-Formyl-GAR => ADP + Phosphate + L-Glutamate + H+ + 5'-Phosphoribosylformylglycinamidine in the cytosol. 5'-Phosphoribosylformylglycinamide:L-glutamine amido-ligase (ADP-forming) (EC 6.3.5.3), encoded by AUT26_RS02790 and AUT26_RS02795 and AUT26_RS02785. KEGG R04463.
- H2O + IMP <=> FAICAR in the cytosol. IMP 1,2-hydrolase (decyclizing) (EC 2.1.2.3, 3.5.4.10), encoded by AUT26_RS05280. KEGG R01127.
- H2O + NAD + IMP <=> NADH + H+ + XMP in the cytosol. IMP:NAD+ oxidoreductase (EC 1.1.1.205), encoded by AUT26_RS14090 and AUT26_RS14100. KEGG R01130.
- H2O + ATP + L-Glutamine + XMP => PPi + AMP + L-Glutamate + 3 H+ + GMP in the cytosol. Xanthosine-5'-phosphate:L-glutamine amido-ligase (AMP-forming) (EC 6.3.5.2), encoded by AUT26_RS14050. KEGG R01231.
- H2O + NAD + HYXN <=> NADH + H+ + XAN in the cytosol. hypoxanthine:NAD+ oxidoreductase (EC 1.17.1.4), encoded by (AUT26_RS09780 and AUT26_RS16240) or AUT26_RS16245 or (AUT26_RS09775 and AUT26_RS16240 and AUT26_RS02325). KEGG R01768.
- H2O + NAD + XAN => NADH + H+ + Urate in the cytosol. xanthine:NAD+ oxidoreductase (EC 1.1.1.204, 1.17.1.4), encoded by AUT26_RS09775 and AUT26_RS16240 and AUT26_RS09780 and AUT26_RS02325 and AUT26_RS16245. KEGG R02103.
- H2O + O2 + Urate <=> H2O2 + 5-Hydroxyisourate in the cytosol. Urate:oxygen oxidoreductase (EC 1.7.3.3), encoded by AUT26_RS16755. KEGG R02106.
- PRPP + XAN => PPi + H+ + XMP in the cytosol. XMP:pyrophosphate phosphoribosyltransferase (EC 2.4.2.22, 2.4.2.8), encoded by AUT26_RS00555. KEGG R02142.
- Phosphate + Xanthosine <=> XAN + Ribose 1-phosphate in the cytosol. Xanthosine:orthophosphate ribosyltransferase (EC 2.4.2.-, 2.4.2.1), encoded by AUT26_RS06120. KEGG R02297.
- Phosphate + Deoxyinosine <=> HYXN + deoxyribose-1-phosphate in the cytosol. Deoxyinosine:orthophosphate ribosyltransferase (EC 2.4.2.1, 2.4.2.4), encoded by AUT26_RS06120. KEGG R02748.
- H2O + L-Glutamine + PRPP => PPi + L-Glutamate + H+ + 5-Phosphoribosylamine in the cytosol. 5-phosphoribosylamine:diphosphate phospho-alpha-D-ribosyltransferase (glutamate-amidating) (EC 2.4.2.14), encoded by AUT26_RS16770. KEGG R01072.
- ATP + Glycine + 5-Phosphoribosylamine => ADP + Phosphate + H+ + GAR in the cytosol. 5-Phospho-D-ribosylamine:glycine ligase (ADP-forming) (EC 6.3.4.13), encoded by AUT26_RS16190. KEGG R04144.
- ATP + GDP <=> ADP + GTP in the cytosol. ATP:GDP phosphotransferase (EC 2.7.4.6), encoded by AUT26_RS11720. KEGG R00330.
- ATP + H+ + dGMP <=> ADP + dGDP in the cytosol. ATP:(d)GMP phosphotransferase (EC 2.7.4.12, 2.7.4.8), encoded by AUT26_RS11165. KEGG R02090.
- ATP + dGDP <=> ADP + dGTP in the cytosol. ATP:dGDP phosphotransferase (EC 2.7.4.6), encoded by AUT26_RS11720. KEGG R01857.
- H2O + dGTP <=> Deoxyguanosine + Triphosphate in the cytosol. dGTP triphosphohydrolase (EC 3.1.5.1), encoded by AUT26_RS06485. KEGG R01856.
- ATP + L-Aspartate + 5'-Phosphoribosyl-4-carboxy-5-aminoimidazole => ADP + Phosphate + H+ + SAICAR in the cytosol. 1-(5-Phosphoribosyl)-5-amino-4-carboxyimidazole:L-aspartate ligase (ADP-forming) (EC 6.3.2.6), encoded by AUT26_RS16185. KEGG R04591.
- ATP + IDP <=> ADP + ITP in the cytosol. ATP:IDP phosphotransferase (EC 2.7.4.6), encoded by AUT26_RS11720. KEGG R00722.
- H2O + ADPribose => AMP + 2 H+ + ribose-5-phosphate in the cytosol. ADPribose ribophosphohydrolase (EC 3.6.1.-, 3.6.1.13, 3.6.1.21), encoded by AUT26_RS07265 and AUT26_RS03200. KEGG R01054_C00117xC03736.
- ADP + trdrd => H2O + dADP + trdox in the cytosol. 2'-Deoxyadenosine 5'-diphosphate:oxidized-thioredoxin 2'-oxidoreductase (EC 1.17.4.1), encoded by AUT26_RS11565 and AUT26_RS11575 and AUT26_RS11570. KEGG R02017.
- ATP + H+ + dAMP <=> ADP + dADP in the cytosol. ATP:dAMP phosphotransferase (EC 2.7.4.11, 2.7.4.3), encoded by AUT26_RS16390 and AUT26_RS14400. KEGG R01547.
- ATP + dADP <=> ADP + dATP in the cytosol. ATP:dADP phosphotransferase (EC 2.7.4.6), encoded by AUT26_RS11720. KEGG R01137.
- ATP + Sulfate <=> PPi + APS in the cytosol. ATP:sulfate adenylyltransferase (EC 2.7.7.4), encoded by AUT26_RS15150 or AUT26_RS15145. KEGG R00529.
- ATP + GTP <=> AMP + 2 H+ + Guanosine 5'-triphosphate,3'-diphosphate in the cytosol. ATP:GTP 3'-diphosphotransferase (EC 2.7.6.5), encoded by AUT26_RS11320. KEGG R00429.
- ATP => PPi + H+ + cAMP in the cytosol. ATP diphosphate-lyase (cyclizing; 3',5'-cyclic-AMP-forming) (EC 4.6.1.1), encoded by (AUT26_RS00160 and AUT26_RS08665 and AUT26_RS06215) or (AUT26_RS00160 and AUT26_RS08665 and AUT26_RS06215). KEGG R00089.
- H2O + 2 H+ + Urea => CO2 + 2 NH3 in the cytosol. Urea amidohydrolase (EC 3.5.1.5), encoded by (AUT26_RS00920 and AUT26_RS00915 and AUT26_RS00910) or (AUT26_RS00940 and AUT26_RS00925 and AUT26_RS00930 and AUT26_RS00935). KEGG R00131.
- GDP + trdrd => H2O + dGDP + trdox in the cytosol. 2'-Deoxyguanosine 5'-diphosphate:oxidized-thioredoxin 2'-oxidoreductase (EC 1.17.4.1), encoded by AUT26_RS11565 and AUT26_RS11575 and AUT26_RS11570. KEGG R02019.
- H2O + H+ + Deoxyadenosine => NH3 + Deoxyinosine in the cytosol. Deoxyadenosine aminohydrolase (EC 3.5.4.4), encoded by AUT26_RS04985 and AUT26_RS05540. KEGG R02556.
- H2O + H+ + Adenosine => NH3 + Inosine in the cytosol. Adenosine aminohydrolase (EC 3.5.4.4), encoded by AUT26_RS04985 and AUT26_RS05540. KEGG R01560.

Subsystem: Purine metabolism